One subsystem of v4.1.2 (Halion1/dFBA-Y.lipo), a genome-scale metabolic model of Yarrowia lipolytica: 3 reactions and 2 genes.

1. enolase, EC 4.2.1.11
   2-phospho-D-glyceric acid <=> H2O + phosphoenolpyruvate  (cytoplasm)
   Genes: YALI0F16819g
   Evidence: PMID 7520111
   KEGG R00658
   Note: Reaction included due to orthology and bidirectional BLAST with S. cerevisiae gene, added by getModelFromHomology

2. phosphofructokinase, EC 2.7.1.11
   ATP + D-fructose 6-phosphate => ADP + D-fructose 1,6-bisphosphate + H+  (cytoplasm)
   Genes: YALI0D16357g and YALI0D16357g
   Evidence: PMID 3007939
   KEGG R00756
   Note: Reaction included due to bidirectional BLAST with S. cerevisiae gene, added by getModelFromHomology

3. phosphofructokinase (s7p), EC 2.7.1.11
   ATP + sedoheptulose 7-phosphate => ADP + H+ + sedoheptulose 1,7-bisphosphate  (cytoplasm)
   Genes: YALI0D16357g and YALI0D16357g
   KEGG R01843
   Note: Reaction included due to bidirectional BLAST with S. cerevisiae gene, added by getModelFromHomology

Genes: YALI0F16819g, YALI0D16357g

Subsystem: RNA degradation